succinate to plastoquinol oxidase in Enterobacter hormaechei
Subsystem of Enterobacter-Hormaechei (paromita98/RECONSTRUCTION-OF-GENOME-SCALE-METABOLIC-MODEL), a genome-scale metabolic model of Enterobacter hormaechei. It holds 6 reactions and 4 genes.

1. fumarate reductase (rxn08527_c0), EC 1.3.5.1
   Fumarate + Menaquinol 8 => Succinate + Menaquinone 8  (cytosol)
   Genes: (NZ_CP035385_1_1320998_1322761 or NZ_CP035385_1_1322780_1323493 or NZ_CP035385_1_413145_411496) and NZ_CP035385_1_410719_410327

2. fumarate reductase complex (i.e. FRD, involved in anaerobic respiration, repressed in aerobic respiration) (rxn09272_c0), EC 1.3.5.1
   Succinate + Ubiquinone-8 => Fumarate + Ubiquinol-8  (cytosol)
   Genes: (NZ_CP035385_1_1320998_1322761 or NZ_CP035385_1_1322780_1323493 or NZ_CP035385_1_413145_411496) and NZ_CP035385_1_410719_410327

3. fumarate reductase (rxn08528_c0), EC 1.3.5.1
   Fumarate + 2-Demethylmenaquinol 8 => Succinate + 2-Demethylmenaquinone 8  (cytosol)
   Genes: (NZ_CP035385_1_1320998_1322761 or NZ_CP035385_1_1322780_1323493 or NZ_CP035385_1_413145_411496) and NZ_CP035385_1_410719_410327

4. Succinic dehydrogenase (rxn09417_c0), EC 1.3.5.1
   Succinate + Ubiquinone-6 => Fumarate + Ubiquinol-6  (cytosol)
   Genes: (NZ_CP035385_1_1320998_1322761 or NZ_CP035385_1_1322780_1323493 or NZ_CP035385_1_413145_411496) and NZ_CP035385_1_410719_410327

5. succinate dehydrogenase (menaquinol 7:0 proton) (rxn13706_c0), EC 1.3.5.1
   Fumarate [cytosol] + mql7 [extracellular space] <=> Succinate [cytosol] + Menaquinone 7 [extracellular space]
   Genes: (NZ_CP035385_1_1320998_1322761 or NZ_CP035385_1_1322780_1323493 or NZ_CP035385_1_413145_411496) and NZ_CP035385_1_410719_410327

6. succinate dehydrogenase (methylmenaquinol 7: 0proton) (rxn13707_c0), EC 1.3.5.1
   Fumarate [cytosol] + methymenaquinol 7 [extracellular space] => Succinate [cytosol] + methylmenaquinone 7 [extracellular space]
   Genes: (NZ_CP035385_1_1320998_1322761 or NZ_CP035385_1_1322780_1323493 or NZ_CP035385_1_413145_411496) and NZ_CP035385_1_410719_410327

Genes: NZ_CP035385_1_1320998_1322761, NZ_CP035385_1_1322780_1323493, NZ_CP035385_1_413145_411496, NZ_CP035385_1_410719_410327